Reactions with no subsystem in an organism or community that the file does not name (part 4 of 5)
Subsystem of SR_LR (itsamit/BovineGut), a genome-scale metabolic model of an organism or community that the file does not name. It holds 724 reactions and 411 genes.

- H+ + 12-methyl-3-oxo-tetra-decanoyl-ACP + NADPH -> 12-methyl-3-hydroxy-tetra-decanoyl-ACP + NADP in the c0lr. 12-methyl-3-oxo-tetra-decanoyl-ACP:NADP+ oxidoreductase (EC 1.1.1.0), encoded by unknown gene.
- 12-methyl-3-hydroxy-tetra-decanoyl-ACP -> 12-methyl-trans-tetra-dec-2-enoyl-ACP + H2O in the c0lr. 12-methyl-3-hydroxy-tetra-decanoyl-ACP hydro-lyase (EC 4.2.1.0), encoded by unknown gene.
- 12-methyl-trans-tetra-dec-2-enoyl-ACP + NADH + H+ -> 12-methyl-tetra-decanoyl-ACP + NAD in the c0lr. 12-methyl-trans-tetra-dec-2-enoyl-ACP:NAD+ oxidoreductase (A-specific) (EC 1.3.1.0), encoded by fig|6666666.1104740.peg.1453.
- Malonyl-acyl-carrierprotein- + 12-methyl-tetra-decanoyl-ACP -> 14-methyl-3-oxo-hexa-decanoyl-ACP + CO2 + ACP in the c0lr. 12-methyl-tetra-decanoyl-ACP:malonyl-[acyl-carrier-protein] C-acyltransferase (decarboxylating) (EC 2.3.1.0), encoded by (fig|6666666.1104740.peg.1459) and (fig|6666666.1104740.peg.1463 or fig|6666666.1104740.peg.491).
- NADPH + H+ + 14-methyl-3-oxo-hexa-decanoyl-ACP -> 14-methyl-3-hydroxy-hexa-decanoyl-ACP + NADP in the c0lr. 14-methyl-3-oxo-hexa-decanoyl-ACP:NADP+ oxidoreductase (EC 1.1.1.0), encoded by unknown gene.
- 14-methyl-3-hydroxy-hexa-decanoyl-ACP -> 14-methyl-trans-hexa-dec-2-enoyl-ACP + H2O in the c0lr. 14-methyl-3-hydroxy-hexa-decanoyl-ACP hydro-lyase (EC 4.2.1.0), encoded by unknown gene.
- 14-methyl-trans-hexa-dec-2-enoyl-ACP + NADH + H+ -> NAD + 14-methyl-hexa-decanoyl-ACP in the c0lr. 14-methyl-trans-hexa-dec-2-enoyl-ACP:NAD+ oxidoreductase (A-specific) (EC 1.3.1.0), encoded by fig|6666666.1104740.peg.1453.
- -> DNA replication in the c0lr. DNA replication, encoded by unknown gene and (fig|6666666.1104740.peg.590) and unknown gene and (fig|6666666.1104740.peg.1347) and (fig|6666666.1104740.peg.897) and (fig|6666666.1104740.peg.869) and (fig|6666666.1104740.peg.1114) and (fig|6666666.1104740.peg.509) and (fig|6666666.1104740.peg.594) and (fig|6666666.1104740.peg.2110) and (fig|6666666.1104740.peg.857) and (fig|6666666.1104740.peg.589) and (fig|6666666.1104740.peg.587) and (fig|6666666.1104740.peg.2116) and unknown genes and (fig|6666666.1104740.peg.1187) and (fig|6666666.1104740.peg.1065) and (fig|6666666.1104740.peg.593) and unknown gene and (fig|6666666.1104740.peg.868) and (fig|6666666.1104740.peg.881) and (fig|6666666.1104740.peg.1814).
- Guanidinoethyl methyl phosphate + ATP <-> N'-Phosphoguanidinoethyl methyl phosphate + ADP + H+ in the c0lr. ATP:guanidinoethyyl-methyl-phosphate phosphotransferase (EC 2.7.3.7), encoded by fig|6666666.1104740.peg.264.
- ribose-5-phosphate + ATP + H+ <-> Ribose 1,5-bisphosphate + ADP in the c0lr. ATP:D-ribose-5-phosphate 1-phosphotransferase (EC 2.7.1.18), encoded by fig|6666666.1104740.peg.1411.
- 1-Acyl-sn-glycero-3-phosphoethanolamine hexadec-9-enoyl + H2O <-> Glycerophosphoethanolamine + hexadecenoate + H+ in the c0lr. Lysophospholipase L1 (2-acylglycerophosphoethanolamine, n-C16:1) (periplasm) (EC 3.1.1.5), encoded by fig|6666666.1104740.peg.1607.
- 2-Acyl-sn-glycero-3-phosphoethanolamine dodecanoyl + H2O <-> H+ + Glycerophosphoethanolamine + ddca in the c0lr. Lysophospholipase L2 (2-acylglycerophosphoethanolamine, n-C12:0) (EC 3.1.1.5), encoded by fig|6666666.1104740.peg.1607.
- L-2-Lysophosphatidylethanolamine + H2O <-> H+ + Glycerophosphoethanolamine + octadecenoate in the c0lr. Lysophospholipase L1 (2-acylglycerophosphoethanolamine, n-C18:1) (periplasm) (EC 3.1.1.5), encoded by fig|6666666.1104740.peg.1607.
- 2-Acyl-sn-glycero-3-phosphoethanolamine (n-C16:0) + H2O <-> Palmitate + H+ + Glycerophosphoethanolamine in the c0lr. Lysophospholipase L2 (2-acylglycerophosphoethanolamine, n-C16:0) (EC 3.1.1.5), encoded by fig|6666666.1104740.peg.1607.
- 1-hexadecanoyl-sn-glycerol 3-phosphate + H2O <-> 2 H+ + Glycerol-3-phosphate + Palmitate in the c0lr. Lysophospholipase L1 (2-acylglycerophosphotidate, n-C16:0) (periplasm) (EC 3.1.1.5), encoded by fig|6666666.1104740.peg.1607.
- Glycerol-3-phosphate + CDP-1,2-diisopentadecanoylglycerol <-> Diisopentadecanoylphosphatidylglycerophosphate + CMP in the c0lr. isopentadecanoyl-CDPdiacylglycerol:sn-glycerol-3-phosphate 3-phosphatidyltransferase (EC 2.7.8.5), encoded by fig|6666666.1104740.peg.1852.
- H2O + Diisopentadecanoylphosphatidylglycerophosphate -> Diisopentadecanoylphosphatidylglycerol + Phosphate + H+ in the c0lr. isopentadecanoyl-Phosphatidylglycerophosphate phosphohydrolase (EC 3.1.3.27), encoded by fig|6666666.1104740.peg.742.
- 2-dodecanoyl-sn-glycerol 3-phosphate + H2O <-> ddca + 2 H+ + Glycerol-3-phosphate in the c0lr. Lysophospholipase L2 (2-acylglycerophosphotidate, n-C12:0) (EC 3.1.1.5), encoded by fig|6666666.1104740.peg.1607.
- 1-dodecanoyl-sn-glycerol 3-phosphate + H2O <-> H+ + Glycerol-3-phosphate + ddca in the c0lr. Lysophospholipase L1 (2-acylglycerophosphotidate, n-C12:0) (periplasm) (EC 3.1.1.5), encoded by fig|6666666.1104740.peg.1607.
- 2-octadec-11-enoyl-sn-glycerol 3-phosphate + H2O <-> octadecenoate + 2 H+ + Glycerol-3-phosphate in the c0lr. Lysophospholipase L2 (2-acylglycerophosphotidate, n-C18:1) (EC 3.1.1.5), encoded by fig|6666666.1104740.peg.1607.
- 1-octadec-11-enoyl-sn-glycerol 3-phosphate + H2O <-> 2 H+ + Glycerol-3-phosphate + octadecenoate in the c0lr. Lysophospholipase L1 (2-acylglycerophosphotidate, n-C18:1) (periplasm) (EC 3.1.1.5), encoded by fig|6666666.1104740.peg.1607.
- Glycerol-3-phosphate + CDP-1,2-dianteisopentadecanoylglycerol <-> Dianteisopentadecanoylphosphatidylglycerophosphate + CMP in the c0lr. anteisopentadecanoyl-CDPdiacylglycerol:sn-glycerol-3-phosphate 3-phosphatidyltransferase (EC 2.7.8.5), encoded by fig|6666666.1104740.peg.1852.
- H2O + Dianteisopentadecanoylphosphatidylglycerophosphate -> Dianteisopentadecanoylphosphatidylglycerol + Phosphate + H+ in the c0lr. anteisopentadecanoyl-Phosphatidylglycerophosphate phosphohydrolase (EC 3.1.3.27), encoded by fig|6666666.1104740.peg.742.
- CDP-1,2-dihexadecanoylglycerol + Glycerol-3-phosphate <-> Phosphatidylglycerophosphate dihexadecanoyl + CMP in the c0lr. Phosphatidylglycerol synthase (n-C16:0) (EC 2.7.8.5), encoded by fig|6666666.1104740.peg.1852.
- H2O + Phosphatidylglycerophosphate dihexadecanoyl -> Phosphatidylglycerol dihexadecanoyl + Phosphate + H+ in the c0lr. phosphatidylglycerol phosphate phosphatase (n-C16:0) (EC 3.1.3.27), encoded by fig|6666666.1104740.peg.742.
- CDP-1,2-dioctadec-11-enoylglycerol + Glycerol-3-phosphate <-> Phosphatidylglycerophosphate dioctadec-11-enoyl + CMP in the c0lr. Phosphatidylglycerol synthase (n-C18:1) (EC 2.7.8.5), encoded by fig|6666666.1104740.peg.1852.
- H2O + Phosphatidylglycerophosphate dioctadec-11-enoyl -> Phosphatidylglycerol dioctadec-11-enoyl + Phosphate + H+ in the c0lr. phosphatidylglycerol phosphate phosphatase (n-C18:1) (EC 3.1.3.27), encoded by fig|6666666.1104740.peg.742.
- 2-octadecanoyl-sn-glycerol 3-phosphate + H2O <-> ocdca + 2 H+ + Glycerol-3-phosphate in the c0lr. Lysophospholipase L2 (2-acylglycerophosphotidate, n-C18:0) (EC 3.1.1.5), encoded by fig|6666666.1104740.peg.1607.
- 1-octadecanoyl-sn-glycerol 3-phosphate + H2O <-> H+ + Glycerol-3-phosphate + ocdca in the c0lr. Lysophospholipase L1 (2-acylglycerophosphotidate, n-C18:0) (periplasm) (EC 3.1.1.5), encoded by fig|6666666.1104740.peg.1607.
- Glycerol-3-phosphate + CDP-1,2-diisohexadecanoylglycerol <-> CMP + Diisohexadecanoylphosphatidylglycerophosphate in the c0lr. isohexadecanoyl-CDPdiacylglycerol:sn-glycerol-3-phosphate 3-phosphatidyltransferase (EC 2.7.8.5), encoded by fig|6666666.1104740.peg.1852.
- Diisohexadecanoylphosphatidylglycerophosphate + H2O -> Diisohexadecanoylphosphatidylglycerol + Phosphate + H+ in the c0lr. isohexadecanoyl-Phosphatidylglycerophosphate phosphohydrolase (EC 3.1.3.27), encoded by fig|6666666.1104740.peg.742.
- 2-hexadec-9-enoyl-sn-glycerol 3-phosphate + H2O <-> 2 H+ + Glycerol-3-phosphate + hexadecenoate in the c0lr. Lysophospholipase L2 (2-acylglycerophosphotidate, n-C16:1) (EC 3.1.1.5), encoded by fig|6666666.1104740.peg.1607.
- Glycerol-3-phosphate + CDP-1,2-dioctadecanoylglycerol <-> CMP + Phosphatidylglycerophosphate dioctadecanoyl in the c0lr. Phosphatidylglycerol synthase (n-C18:0) (EC 2.7.8.5), encoded by fig|6666666.1104740.peg.1852.
- Phosphatidylglycerophosphate dioctadecanoyl + H2O -> Phosphatidylglycerol dioctadecanoyl + Phosphate + H+ in the c0lr. phosphatidylglycerol phosphate phosphatase (n-C18:0) (EC 3.1.3.27), encoded by fig|6666666.1104740.peg.742.
- 2 Phosphatidylglycerol dioctadecanoyl -> Stearoylcardiolipin (B. subtilis) + Glycerol in the c0lr. stearoyl-cardiolipin synthase, encoded by unknown gene.
- 2-hexadecanoyl-sn-glycerol 3-phosphate + H2O <-> 2 H+ + Glycerol-3-phosphate + Palmitate in the c0lr. Lysophospholipase L2 (2-acylglycerophosphotidate, n-C16:0) (EC 3.1.1.5), encoded by fig|6666666.1104740.peg.1607.
- Glycerol-3-phosphate + CDP-1,2-ditetradec-7-enoylglycerol <-> CMP + Phosphatidylglycerophosphate ditetradec-7-enoyl in the c0lr. Phosphatidylglycerol synthase (n-C14:1) (EC 2.7.8.5), encoded by fig|6666666.1104740.peg.1852.
- Phosphatidylglycerophosphate ditetradec-7-enoyl + H2O -> Phosphatidylglycerol ditetradec-7-enoyl + Phosphate + H+ in the c0lr. phosphatidylglycerol phosphate phosphatase (n-C14:1) (EC 3.1.3.27), encoded by fig|6666666.1104740.peg.742.
- 2-tetradecanoyl-sn-glycerol 3-phosphate + H2O <-> 2 H+ + Glycerol-3-phosphate + Myristic acid in the c0lr. Lysophospholipase L2 (2-acylglycerophosphotidate, n-C14:0) (EC 3.1.1.5), encoded by fig|6666666.1104740.peg.1607.
- Glycerol-3-phosphate + CDP-1,2-ditetradecanoylglycerol <-> CMP + Phosphatidylglycerophosphate ditetradecanoyl in the c0lr. Phosphatidylglycerol synthase (n-C14:0) (EC 2.7.8.5), encoded by fig|6666666.1104740.peg.1852.
- Phosphatidylglycerophosphate ditetradecanoyl + H2O -> Phosphatidylglycerol ditetradecanoyl + Phosphate + H+ in the c0lr. phosphatidylglycerol phosphate phosphatase (n-C14:0) (EC 3.1.3.27), encoded by fig|6666666.1104740.peg.742.
- 1-hexadec-9-enoyl-sn-glycerol 3-phosphate + H2O <-> 2 H+ + Glycerol-3-phosphate + hexadecenoate in the c0lr. Lysophospholipase L1 (2-acylglycerophosphotidate, n-C16:1) (periplasm) (EC 3.1.1.5), encoded by fig|6666666.1104740.peg.1607.
- Glycerol-3-phosphate + CDP-1,2-diisotetradecanoylglycerol <-> CMP + Diisotetradecanoylphosphatidylglycerophosphate in the c0lr. isotetradecanoyl-CDPdiacylglycerol:sn-glycerol-3-phosphate 3-phosphatidyltransferase (EC 2.7.8.5), encoded by fig|6666666.1104740.peg.1852.
- Diisotetradecanoylphosphatidylglycerophosphate + H2O -> Diisotetradecanoylphosphatidylglycerol + Phosphate + H+ in the c0lr. isotetradecanoyl-Phosphatidylglycerophosphate phosphohydrolase (EC 3.1.3.27), encoded by fig|6666666.1104740.peg.742.
- 1-tetradecanoyl-sn-glycerol 3-phosphate + H2O <-> H+ + Glycerol-3-phosphate + Myristic acid in the c0lr. Lysophospholipase L1 (2-acylglycerophosphotidate, n-C14:0) (periplasm) (EC 3.1.1.5), encoded by fig|6666666.1104740.peg.1607.
- Glycerol-3-phosphate + CDP-1,2-didodecanoylglycerol <-> CMP + Phosphatidylglycerophosphate didodecanoyl in the c0lr. Phosphatidylglycerol synthase (n-C12:0) (EC 2.7.8.5), encoded by fig|6666666.1104740.peg.1852.
- Phosphatidylglycerophosphate didodecanoyl + H2O -> Phosphatidylglycerol didodecanoyl + Phosphate + H+ in the c0lr. phosphatidylglycerol phosphate phosphatase (n-C14:0) (EC 3.1.3.27), encoded by fig|6666666.1104740.peg.742.
- Glycerol-3-phosphate + CDP-1,2-dihexadec-9-enoylglycerol <-> CMP + Phosphatidylglycerophosphate dihexadec-9-enoyl in the c0lr. Phosphatidylglycerol synthase (n-C16:1) (EC 2.7.8.5), encoded by fig|6666666.1104740.peg.1852.
- Phosphatidylglycerophosphate dihexadec-9-enoyl + H2O -> Phosphatidylglycerol dihexadec-9-enoyl + Phosphate + H+ in the c0lr. phosphatidylglycerol phosphate phosphatase (n-C16:1) (EC 3.1.3.27), encoded by fig|6666666.1104740.peg.742.
- 2-Acyl-sn-glycero-3-phosphoethanolamine tetradecanoyl + H2O <-> Myristic acid + H+ + Glycerophosphoethanolamine in the c0lr. Lysophospholipase L2 (2-acylglycerophosphoethanolamine, n-C14:0) (EC 3.1.1.5), encoded by fig|6666666.1104740.peg.1607.
- 2-Acyl-sn-glycero-3-phosphoethanolamine octadec-11-enoyl + H2O <-> H+ + Glycerophosphoethanolamine + octadecenoate in the c0lr. Lysophospholipase L2 (2-acylglycerophosphoethanolamine, n-C18:1) (EC 3.1.1.5), encoded by fig|6666666.1104740.peg.1607.
- 2-Acyl-sn-glycero-3-phosphoethanolamine (n-C18:0) + H2O <-> H+ + Glycerophosphoethanolamine + ocdca in the c0lr. Lysophospholipase L2 (2-acylglycerophosphoethanolamine, n-C18:0) (EC 3.1.1.5), encoded by fig|6666666.1104740.peg.1607.
- 1-Acyl-sn-glycero-3-phosphoethanolamine tetradecanoyl + H2O <-> H+ + Glycerophosphoethanolamine + Myristic acid in the c0lr. Lysophospholipase L1 (2-acylglycerophosphoethanolamine, n-C14:0) (periplasm) (EC 3.1.1.5), encoded by fig|6666666.1104740.peg.1607.
- 1-Acyl-sn-glycero-3-phosphoethanolamine dodecanoyl + H2O <-> H+ + Glycerophosphoethanolamine + ddca in the c0lr. Lysophospholipase L1 (2-acylglycerophosphoethanolamine, n-C12:0) (periplasm) (EC 3.1.1.5), encoded by fig|6666666.1104740.peg.1607.
- 1-Acyl-sn-glycero-3-phosphoethanolamine hexadecanoyl + H2O <-> H+ + Palmitate + Glycerophosphoethanolamine in the c0lr. Lysophospholipase L1 (2-acylglycerophosphoethanolamine, n-C16:0) (periplasm) (EC 3.1.1.5), encoded by fig|6666666.1104740.peg.1607.
- 1-Acyl-sn-glycero-3-phosphoglycerol hexadecanoyl + H2O <-> H+ + Palmitate + Glycerophosphoglycerol in the c0lr. Lysophospholipase L1 (2-acylglycerophosphoglycerol, n-C16:0) (periplasm) (EC 3.1.1.5), encoded by fig|6666666.1104740.peg.1607.
- 2-Acyl-sn-glycero-3-phosphoglycerol hexadecanoyl + H2O <-> H+ + Palmitate + Glycerophosphoglycerol in the c0lr. Lysophospholipase L2 (2-acylglycerophosphoglycerol, n-C16:0) (EC 3.1.1.5), encoded by fig|6666666.1104740.peg.1607.
- Glycerophosphoglycerol + H2O -> Glycerol + H+ + Glycerol-3-phosphate in the c0lr. Glycerophosphodiester phosphodiesterase (Glycerophosphoglycerol) (EC 3.1.4.46), encoded by fig|6666666.1104740.peg.267 or fig|6666666.1104740.peg.424.
- 1-Acyl-sn-glycero-3-phosphoglycerol hexadec-9-enoyl + H2O <-> H+ + Glycerophosphoglycerol + hexadecenoate in the c0lr. Lysophospholipase L1 (2-acylglycerophosphoglycerol, n-C16:1) (periplasm) (EC 3.1.1.5), encoded by fig|6666666.1104740.peg.1607.
- 2-Acyl-sn-glycero-3-phosphoglycerol dodecanoyl + H2O <-> H+ + ddca + Glycerophosphoglycerol in the c0lr. Lysophospholipase L2 (2-acylglycerophosphoglycerol, n-C12:0) (EC 3.1.1.5), encoded by fig|6666666.1104740.peg.1607.
- 1-Acyl-sn-glycero-3-phosphoglycerol dodecanoyl + H2O <-> H+ + ddca + Glycerophosphoglycerol in the c0lr. Lysophospholipase L1 (2-acylglycerophosphoglycerol, n-C12:0) (periplasm) (EC 3.1.1.5), encoded by fig|6666666.1104740.peg.1607.
- 1-Acyl-sn-glycero-3-phosphoglycerol octadecanoyl + H2O <-> H+ + ocdca + Glycerophosphoglycerol in the c0lr. Lysophospholipase L1 (2-acylglycerophosphoglycerol, n-C18:0) (periplasm) (EC 3.1.1.5), encoded by fig|6666666.1104740.peg.1607.
- 2-Acyl-sn-glycero-3-phosphoglycerol octadecanoyl + H2O <-> H+ + ocdca + Glycerophosphoglycerol in the c0lr. Lysophospholipase L2 (2-acylglycerophosphoglycerol, n-C18:0) (EC 3.1.1.5), encoded by fig|6666666.1104740.peg.1607.
- 2-octadecanoyl-sn-glycerol 3-phosphate + H+ + ocdca -> 1,2-dioctadecanoyl-sn-glycerol 3-phosphate + H2O in the c0lr. Phospholipase A1 (phosphatidate, n-C18:0) (periplasm) (EC 3.1.1.32), encoded by unknown gene.
- 1,2-dioctadecanoyl-sn-glycerol 3-phosphate + CTP <-> CDP-1,2-dioctadecanoylglycerol + PPi + H+ in the c0lr. CDP-diacylglycerol synthetase (n-C18:0) (EC 2.7.7.41), encoded by fig|6666666.1104740.peg.1240.
- L-Serine + CDP-1,2-dioctadecanoylglycerol -> CMP + 2 H+ + phosphatidylserine dioctadecanoyl in the c0lr. Phosphatidylserine syntase (n-C18:0) (EC 2.7.8.8), encoded by fig|6666666.1104740.peg.1845.
- phosphatidylserine dioctadecanoyl + 2 H+ <-> phosphatidylethanolamine dioctadecanoyl + CO2 in the c0lr. Phosphatidylserine decarboxylase (n-C18:0) (EC 4.1.1.65), encoded by fig|6666666.1104740.peg.1846.
- 1,2-Diacyl-sn-glycerol dioctadecanoyl + ATP <-> ADP + 1,2-dioctadecanoyl-sn-glycerol 3-phosphate in the c0lr. diacylglycerol kinase (n-C18:0) (EC 2.7.1.107), encoded by fig|6666666.1104740.peg.822.
- 1-Acyl-sn-glycero-3-phosphoglycerol tetradec-7-enoyl + H2O <-> H+ + Glycerophosphoglycerol + tetradecenoate in the c0lr. Lysophospholipase L1 (2-acylglycerophosphoglycerol, n-C14:1) (periplasm) (EC 3.1.1.5), encoded by fig|6666666.1104740.peg.1607.
- 2-Acyl-sn-glycero-3-phosphoglycerol tetradecanoyl + H2O <-> H+ + Glycerophosphoglycerol + Myristic acid in the c0lr. Lysophospholipase L2 (2-acylglycerophosphoglycerol, n-C14:0) (EC 3.1.1.5), encoded by fig|6666666.1104740.peg.1607.
- 2-Acyl-sn-glycero-3-phosphoglycerol octadec-11-enoyl + H2O <-> H+ + Glycerophosphoglycerol + octadecenoate in the c0lr. Lysophospholipase L2 (2-acylglycerophosphoglycerol, n-C18:1) (EC 3.1.1.5), encoded by fig|6666666.1104740.peg.1607.
- 1-Acyl-sn-glycero-3-phosphoglycerol tetradecanoyl + H2O <-> H+ + Glycerophosphoglycerol + Myristic acid in the c0lr. Lysophospholipase L1 (2-acylglycerophosphoglycerol, n-C14:0) (periplasm) (EC 3.1.1.5), encoded by fig|6666666.1104740.peg.1607.
- 1-Acyl-sn-glycero-3-phosphoglycerol octadec-11-enoyl + H2O <-> H+ + Glycerophosphoglycerol + octadecenoate in the c0lr. Lysophospholipase L1 (2-acylglycerophosphoglycerol, n-C18:1) (periplasm) (EC 3.1.1.5), encoded by fig|6666666.1104740.peg.1607.
- 2-Acyl-sn-glycero-3-phosphoglycerol hexadec-9-enoyl + H2O <-> H+ + Glycerophosphoglycerol + hexadecenoate in the c0lr. Lysophospholipase L2 (2-acylglycerophosphoglycerol, n-C16:1) (EC 3.1.1.5), encoded by fig|6666666.1104740.peg.1607.
- 2-Acyl-sn-glycero-3-phosphoethanolamine hexadec-9-enoyl + H2O <-> H+ + Glycerophosphoethanolamine + hexadecenoate in the c0lr. Lysophospholipase L2 (2-acylglycerophosphoethanolamine, n-C16:1) (EC 3.1.1.5), encoded by fig|6666666.1104740.peg.1607.
- 1-Acyl-sn-glycero-3-phosphoethanolamine tetradec-7-enoyl + H2O <-> H+ + Glycerophosphoethanolamine + tetradecenoate in the c0lr. Lysophospholipase L1 (2-acylglycerophosphoethanolamine, n-C14:1) (periplasm) (EC 3.1.1.5), encoded by fig|6666666.1104740.peg.1607.
- CMP-N-acetylneuraminate + GT1a <-> GQ1 + CMP + H+ in the c0lr. rxn03463 (EC 2.4.99.8), encoded by fig|6666666.1104740.peg.124.
- Neu5Ac + GT1b <-> H2O + GQ1 in the c0lr. Acylneuraminyl hydrolase (EC 3.2.1.18), encoded by fig|6666666.1104740.peg.377.
- LACT + H2O <-> D-Glucose + Galactose in the c0lr. Lactose galactohydrolase (EC 3.2.1.108, 3.2.1.23), encoded by fig|6666666.1104740.peg.1505 or fig|6666666.1104740.peg.1505.
- Maltopentaose + H2O <-> Maltotetraose + D-Glucose in the c0lr. Maltodextrin glucosidase (maltopentaose), encoded by fig|6666666.1104740.peg.168.
- Maltohexaose + H2O <-> D-Glucose + Maltopentaose in the c0lr. Maltodextrin glucosidase (maltohexaose), encoded by fig|6666666.1104740.peg.168.
- H2O + Maltotetraose <-> D-Glucose + Amylotriose in the c0lr. Maltodextrin glucosidase (maltotetraose), encoded by fig|6666666.1104740.peg.168.
- D-Glucose <-> D-Fructose in the c0lr. D glucose aldose ketose isomerase (EC 5.3.1.5), encoded by fig|6666666.1104740.peg.943.
- ATP + D-Fructose <-> ADP + H+ + D-fructose-6-phosphate in the c0lr. ATP:D-fructose 6-phosphotransferase (EC 2.7.1.1, 2.7.1.4), encoded by fig|6666666.1104740.peg.108.
- ITP + D-fructose-6-phosphate <-> IDP + D-fructose-1,6-bisphosphate + H+ in the c0lr. ITP:D-fructose-6-phosphate 1-phosphotransferase (EC 2.7.1.11), encoded by fig|6666666.1104740.peg.1724 or fig|6666666.1104740.peg.1838.
- UTP + D-fructose-6-phosphate <-> UDP + H+ + D-fructose-1,6-bisphosphate in the c0lr. UTP:D-fructose-6-phosphate 1-phosphotransferase (EC 2.7.1.11), encoded by fig|6666666.1104740.peg.1838 or fig|6666666.1104740.peg.1724.
- ADP + D-fructose-6-phosphate <-> AMP + 2 H+ + D-fructose-1,6-bisphosphate in the c0lr. ADP:D-fructose-6-phosphate 1-phosphotransferase (EC 2.7.1.146), encoded by fig|6666666.1104740.peg.924.
- CTP + D-fructose-6-phosphate <-> H+ + CDP + D-fructose-1,6-bisphosphate in the c0lr. CTP:D-fructose-6-phosphate 1-phosphotransferase (EC 2.7.1.11), encoded by fig|6666666.1104740.peg.1838 or fig|6666666.1104740.peg.1724.
- D-mannose-6-phosphate <-> D-fructose-6-phosphate in the c0lr. D mannose 6 phosphate aldose ketose isomerase (EC 5.3.1.8), encoded by fig|6666666.1104740.peg.1414.
- D-glucose-6-phosphate <-> D-fructose-6-phosphate in the c0lr. D glucose 6 phosphate aldose ketose isomerase (EC 5.3.1.9), encoded by fig|6666666.1104740.peg.943.
- Maltoheptaose + H2O <-> D-Glucose + Maltohexaose in the c0lr. Maltodextrin glucosidase (maltoheptaose), encoded by fig|6666666.1104740.peg.168.
- alpha-Methyl-D-glucoside + H2O <-> Methanol + D-Glucose in the c0lr. beta-glucosidase (methyl-alpha-D-glucoside) (EC 3.2.1.21), encoded by fig|6666666.1104740.peg.377.
- beta-Methylglucoside + H2O <-> D-Glucose + Methanol in the c0lr. beta-glucosidase (EC 3.2.1.21), encoded by fig|6666666.1104740.peg.377.
- GA1 + H2O <-> Galactose + GA2 in the c0lr. Gal beta1 3GalNAc beta1 4Gal beta1 4Glc beta1 1Cer galactohydrolase (EC 3.2.1.23), encoded by fig|6666666.1104740.peg.1505.
- GM2 + H2O <-> GA2 + Neu5Ac in the c0lr. rxn06752 (EC 3.2.1.18), encoded by fig|6666666.1104740.peg.377.
- Neu5Ac + LacCer <-> GM3 + H2O in the c0lr. rxn06394 (EC 3.2.1.18), encoded by fig|6666666.1104740.peg.377.
- H2O + GT1b <-> GD1b + Neu5Ac in the c0lr. rxn03467 (EC 3.2.1.18), encoded by fig|6666666.1104740.peg.377.
- GM1 + Neu5Ac <-> H2O + GD1a in the c0lr. rxn06760 (EC 3.2.1.18), encoded by fig|6666666.1104740.peg.377.
- GD1a + CMP-N-acetylneuraminate <-> GT1b + CMP + H+ in the c0lr. rxn03185 (EC 2.4.99.8), encoded by fig|6666666.1104740.peg.124.
- CMP-N-acetylneuraminate + GM1 <-> CMP + H+ + GD1b in the c0lr. rxn06759 (EC 2.4.99.8), encoded by fig|6666666.1104740.peg.124.
- Nucleoside phosphate + ATP <-> NDP + ADP in the c0lr. ATP:nucleoside-phosphate phosphotransferase (EC 2.7.4.4), encoded by fig|6666666.1104740.peg.900.
- 24 D-Alanine + Myristoyllipoteichoic acid (n=24), linked, unsubstituted + 24 ATP -> Myristoyllipoteichoic acid (n=24), linked, D-alanine substituted + 24 PPi + 24 AMP + 50 H+ in the c0lr. myristoyl-lipoteichoic acid synthesis (n=24), unlinked, D-alanine substituted, encoded by fig|6666666.1104740.peg.1780.
- 1,2-Diacyl-sn-glycerol ditetradec-7-enoyl + ATP <-> 1,2-ditetradec-7-enoyl-sn-glycerol 3-phosphate + ADP in the c0lr. diacylglycerol kinase (n-C14:1) (EC 2.7.1.107), encoded by fig|6666666.1104740.peg.822.
- CTP + 1,2-ditetradec-7-enoyl-sn-glycerol 3-phosphate <-> CDP-1,2-ditetradec-7-enoylglycerol + PPi + H+ in the c0lr. CDP-diacylglycerol synthetase (n-C14:1) (EC 2.7.7.41), encoded by fig|6666666.1104740.peg.1240.
- L-Serine + CDP-1,2-ditetradec-7-enoylglycerol -> CMP + 2 H+ + phosphatidylserine ditetradec-7-enoyl in the c0lr. Phosphatidylserine syntase (n-C14:1) (EC 2.7.8.8), encoded by fig|6666666.1104740.peg.1845.
- phosphatidylserine ditetradec-7-enoyl + 2 H+ <-> phosphatidylethanolamine ditetradec-7-enoyl + CO2 in the c0lr. Phosphatidylserine decarboxylase (n-C14:1) (EC 4.1.1.65), encoded by fig|6666666.1104740.peg.1846.
- H2S2O3 + O-Acetyl-L-serine + trdrd -> Acetate + Sulfite + H+ + L-Cysteine + trdox in the c0lr. O3 acetyl L serine thiosulfate 2 amino 2 carboxyethyltransferase reducing L cysteine forming (EC 2.5.1.47, 2.5.1.49), encoded by fig|6666666.1104740.peg.563.
- (R)-Mandelate + NAD <-> Benzoylformate + NADH + H+ in the c0lr. rxn02687 (EC 1.1.1.379, 1.2.1.-), encoded by fig|6666666.1104740.peg.1033.
- Volemulose + ATP <-> Sedoheptulose 1-phosphate + ADP in the c0lr. ATP sedoheptulose 1 phosphotransferase (EC 2.7.1.3), encoded by fig|6666666.1104740.peg.2191.
- Riboflavin + NADH + 2 H+ <-> Reduced riboflavin + NAD in the c0lr. reduced riboflavin NAD plus oxidoreductase (EC 1.5.1.30, 1.5.1.41), encoded by fig|6666666.1104740.peg.121.
- TTP + NAD <-> dTDP + NADP + H+ in the c0lr. NAD kinase (dTTP) (EC 2.7.1.23), encoded by fig|6666666.1104740.peg.1948.
- gly-pro-L + H2O -> L-Proline + Glycine in the c0lr. methionyl aminopeptidase, encoded by fig|6666666.1104740.peg.2028 or fig|6666666.1104740.peg.117.
- L-Lactate + Ubiquinone-8 -> Ubiquinol-8 + Pyruvate in the c0lr. lactate oxidation (EC 1.1.2.3), encoded by fig|6666666.1104740.peg.2034 or fig|6666666.1104740.peg.1623.
- CO2 + Acetyl-CoA + H+ + Reducedferredoxin <-> CoA + Pyruvate + Oxidizedferredoxin in the c0lr. pyruvate ferredoxin oxidoreductase (EC 1.2.7.1), no gene assigned.
- CO2 + H+ + Succinyl-CoA + Reducedferredoxin <-> CoA + 2-Oxoglutarate + Oxidizedferredoxin in the c0lr. 2-oxoglutarate synthase (rev) (EC 1.2.7.3), no gene assigned.
- 1,2-Diisopentadecanoyl-sn-glycerol + ATP <-> 1,2-diisopentadecanoyl-sn-glycerol 3-phosphate + ADP in the c0lr. isopentadecanoyl-Diacylglycerol kinase (EC 2.7.1.107), encoded by fig|6666666.1104740.peg.822.
- CTP + 1,2-diisopentadecanoyl-sn-glycerol 3-phosphate <-> PPi + H+ + CDP-1,2-diisopentadecanoylglycerol in the c0lr. isopentadecanoyl-phosphatidate cytidylyltransferase (EC 2.7.7.41), encoded by fig|6666666.1104740.peg.1240.
- L-Serine + CDP-1,2-diisopentadecanoylglycerol -> CMP + 2 H+ + Diisopentadecanoylphosphatidylserine in the c0lr. isopentadecanoyl-CDPdiacylglycerol-serine O-phosphatidyltransferase (EC 2.7.8.8), encoded by fig|6666666.1104740.peg.1845.
- Diisopentadecanoylphosphatidylserine + 2 H+ <-> Diisopentadecanoylphosphatidylethanolamine + CO2 in the c0lr. isopentadecanoyl-phosphatidylserine decarboxylase (EC 4.1.1.65), encoded by fig|6666666.1104740.peg.1846.
- Biuret + H2O + H+ <-> Urea + CO2 + NH3 in the c0lr. Biuret amidohydrolase (EC 3.5.1.84), encoded by fig|6666666.1104740.peg.1867 or fig|6666666.1104740.peg.1829.
- 1,2-Diacyl-sn-glycerol dioctadec-11-enoyl + ATP <-> 1,2-dioctadec-11-enoyl-sn-glycerol 3-phosphate + ADP in the c0lr. diacylglycerol kinase (n-C18:1) (EC 2.7.1.107), encoded by fig|6666666.1104740.peg.822.
- CTP + 1,2-dioctadec-11-enoyl-sn-glycerol 3-phosphate <-> PPi + H+ + CDP-1,2-dioctadec-11-enoylglycerol in the c0lr. CDP-diacylglycerol synthetase (n-C18:1) (EC 2.7.7.41), encoded by fig|6666666.1104740.peg.1240.
- L-Serine + CDP-1,2-dioctadec-11-enoylglycerol -> phosphatidylserine dioctadec-11-enoyl + CMP + 2 H+ in the c0lr. Phosphatidylserine syntase (n-C18:1) (EC 2.7.8.8), encoded by fig|6666666.1104740.peg.1845.
- 2 H+ + phosphatidylserine dioctadec-11-enoyl <-> phosphatidylethanolamine dioctadec-11-enoyl + CO2 in the c0lr. Phosphatidylserine decarboxylase (n-C18:1) (EC 4.1.1.65), encoded by fig|6666666.1104740.peg.1846.
- 1,2-Diacyl-sn-glycerol dihexadecanoyl + ATP <-> 1,2-dihexadecanoyl-sn-glycerol 3-phosphate + ADP in the c0lr. diacylglycerol kinase (n-C16:0) (EC 2.7.1.107), encoded by fig|6666666.1104740.peg.822.
- CTP + 1,2-dihexadecanoyl-sn-glycerol 3-phosphate <-> PPi + H+ + CDP-1,2-dihexadecanoylglycerol in the c0lr. CDP-diacylglycerol synthetase (n-C16:0) (EC 2.7.7.41), encoded by fig|6666666.1104740.peg.1240.
- L-Serine + CDP-1,2-dihexadecanoylglycerol -> CMP + 2 H+ + phosphatidylserine dihexadecanoyl in the c0lr. Phosphatidylserine syntase (n-C16:0) (EC 2.7.8.8), encoded by fig|6666666.1104740.peg.1845.
- phosphatidylserine dihexadecanoyl + 2 H+ <-> phosphatidylethanolamine dihexadecanoyl + CO2 in the c0lr. Phosphatidylserine decarboxylase (n-C16:0) (EC 4.1.1.65), encoded by fig|6666666.1104740.peg.1846.
- Isopentadecanoyllipoteichoic acid (n=24), linked, unsubstituted + 24 ATP + 24 D-Alanine -> Isopentadecanoyllipoteichoic acid (n=24), linked, D-alanine substituted + 24 PPi + 24 AMP + 48 H+ in the c0lr. isopentadecanoyl-lipoteichoic acid synthesis (n=24), unlinked, D-alanine substituted, encoded by fig|6666666.1104740.peg.1780.
- 14-methyl-trans-pentadec-2-enoyl-ACP + NADH + H+ -> 14-methyl-pentadecanoyl-ACP + NAD in the c0lr. 14-methyl-trans-pentadec-2-enoyl-ACP:NAD+ oxidoreductase (A-specific) (EC 1.3.1.0), encoded by fig|6666666.1104740.peg.1453.
- Undecaprenyl-diphospho-N-acetylmuramoyl-(N-acetylglucosamine)-L-alanyl-D-glutamyl-L-lysyl-D-alanyl-D-alanine + ATP + NH3 -> Undecaprenyl-diphospho-N-acetylmuramoyl-(N-acetylglucosamine)-L-alanyl-D-glutaminyl-L-lysyl-D-alanyl-D-alanine + ADP + Phosphate + H+ in the c0lr. Undecaprenyl-diphospho-N-acetylmuramoyl-(N-acetylglucosamine)- (EC 6.3.1.2), encoded by fig|6666666.1104740.peg.2209.
- 10-methyl-trans-undec-2-enoyl-ACP + NADH + H+ -> 10-methyl-undecanoyl-ACP + NAD in the c0lr. 10-methyl-trans-undec-2-enoyl-ACP:NAD+ oxidoreductase (A-specific) (EC 1.3.1.0), encoded by fig|6666666.1104740.peg.1453.
- Malonyl-acyl-carrierprotein- + 10-methyl-undecanoyl-ACP -> 12-methyl-3-oxo-tridecanoyl-ACP + CO2 + ACP in the c0lr. 10-methyl-undecanoyl-ACP:malonyl-[acyl-carrier-protein] C-acyltransferase (decarboxylating) (EC 2.3.1.0), encoded by (fig|6666666.1104740.peg.1463 or fig|6666666.1104740.peg.491) and (fig|6666666.1104740.peg.1459).
- 6-methyl-trans-hept-2-enoyl-ACP + NADH + H+ -> NAD + 6-methyl-heptanoyl-ACP in the c0lr. 6-methyl-trans-hept-2-enoyl-ACP:NAD+ oxidoreductase (A-specific) (EC 1.3.1.0), encoded by fig|6666666.1104740.peg.1453.
- 6-methyl-heptanoyl-ACP + Malonyl-acyl-carrierprotein- -> 8-methyl-3-oxo-nonanoyl-ACP + CO2 + ACP in the c0lr. 6-methyl-heptanoyl-ACP:malonyl-[acyl-carrier-protein] C-acyltransferase (decarboxylating) (EC 2.3.1.0), encoded by (fig|6666666.1104740.peg.1459) and (fig|6666666.1104740.peg.1463 or fig|6666666.1104740.peg.491).
- dATP + H+ + GMP <-> dADP + GDP in the c0lr. guanylate kinase (GMP:dATP), encoded by fig|6666666.1104740.peg.900.
- 5beta-Cholestane-3alpha,7alpha,26-triol + NAD <-> 3alpha,7alpha-Dihydroxy-5beta-cholestan-26-al + NADH + H+ in the c0lr. rxn03282 (EC 1.1.1.1), encoded by fig|6666666.1104740.peg.1532 or fig|6666666.1104740.peg.721 or fig|6666666.1104740.peg.1872.
- Brachiose + H2O -> 2 D-Glucose in the c0lr. Isomaltose 6-alpha-D-glucanohydrolase (EC 3.2.1.10), encoded by fig|6666666.1104740.peg.168.
- -> RNA transcription in the c0lr. RNA transcription, encoded by (fig|6666666.1104740.peg.2162) and unknown genes and (fig|6666666.1104740.peg.549) and unknown gene and (fig|6666666.1104740.peg.550) and (fig|6666666.1104740.peg.1592) and unknown gene and (fig|6666666.1104740.peg.882) and (fig|6666666.1104740.peg.2161) and (fig|6666666.1104740.peg.816) and (fig|6666666.1104740.peg.1137) and (fig|6666666.1104740.peg.596).
- 1-tetradec-7-enoyl-sn-glycerol 3-phosphate + H2O -> tetradecenoate + 2 H+ + Glycerol-3-phosphate in the c0lr. Lysophospholipase L1 (2-acylglycerophosphotidate, n-C14:1) (periplasm) (EC 3.1.1.5), encoded by fig|6666666.1104740.peg.1607.